One subsystem of Path2Models BMID000000142212, a genome-scale metabolic model of Staphylococcus aureus subsp. aureus 11819-97: 5 reactions and 5 genes.
The model assigns no subsystems; reactions are grouped by the KEGG pathway of their KEGG reaction, so a group may be only a fragment of its pathway. Arrows are two-way because the pipeline did not curate directions.

1. O3-acetyl-L-serine:hydrogen-sulfide 2-amino-2-carboxyethyltransferase, EC 2.5.1.47, 2.5.1.49, 2.5.1.65, 4.2.99.8
   acetate + L-cysteine zwitterion <=> O-acetyl-L-serine zwitterion + hydrogen sulfide  (intracellular)
   Genes: MS7_0108 or MS7_0433 or MS7_0490

2. acetyl-CoA:L-serine O-acetyltransferase, EC 2.3.1.30
   CoA + O-acetyl-L-serine zwitterion <=> acetyl-CoA(4-) + L-serine  (intracellular)
   Genes: MS7_0518

3. hydrogen-sulfide:NADP+ oxidoreductase, EC 1.8.1.2, 1.8.2.2
   3 H2O + 3 NADP(+) + hydrogen sulfide <=> 3 H(+) + 3 NADPH + HSO(3)(-)  (intracellular)
   Genes: MS7_2625

4. Hydrogen-sulfide:ferredoxin oxidoreductase, EC 1.8.7.1
   8 H(+) + 3 reduced ferredoxin + HSO(3)(-) <=> 3 oxidized ferredoxin + 3 H2O + hydrogen sulfide  (intracellular)
   Genes: MS7_2625

5. hydrogen-sulfide:acceptor oxidoreductase, EC 1.8.99.1
   3 H2O + hydrogen sulfide + an oxidized electron acceptor <=> 6 H(+) + AH2 + HSO(3)(-)  (intracellular)
   Genes: MS7_2625

Subsystem: Sulfur metabolism